Glyoxylate and dicarboxylate metabolism in Acinetobacter baumannii 48055
Subsystem of AGORA2 Acinetobacter baumannii 48055, a genome-scale metabolic model of Acinetobacter baumannii 48055, version 2.01. It holds 14 reactions and 18 genes.

- Formamide + H2O -> Formate + Ammonium in the cytosol. formamidase (EC 3.5.1.49), no gene assigned.
- Formate + NAD+ -> CO2 + NADH in the cytosol. Formate Dehydrogenase (EC 1.2.1.2), encoded by H670_RS0110045 or H670_RS0110050.
- Oxidized ferredoxin + 2 L-glutamate <-> 2-Oxoglutarate + Reduced ferredoxin + L-glutamine in the cytosol. glu-L[c]:ferredoxin oxidoreductase (transaminating) (EC 1.4.7.1), encoded by 1293574.3.1704_5.peg.
- CoA + H+ + L-malate <-> Acetyl-CoA + glyoxylate + H2O in the cytosol. Glyoxylate synthase, reversible (EC 2.3.3.9), encoded by 1293574.3.2626_45.peg.
- glyoxylate + H2O + NAD+ -> 2 H+ + NADH + oxalate(2-) in the cytosol. Glyoxylate Oxidase, encoded by H670_RS0118390 or H670_RS0102460 or H670_RS0101410 or H670_RS0104885 or H670_RS0110500 or H670_RS0115430 or H670_RS0112655.
- glyoxylate + H+ + NADH -> glycolate + NAD+ in the cytosol. Glycolate dehydrogenase (NAD) (EC 1.1.1.26), encoded by H670_RS0103090 and H670_RS0103090.
- glyoxylate + H+ + NADPH -> glycolate + NADP+ in the cytosol. Glycolate Dehydrogenase (NADP) (EC 1.1.1.79), encoded by H670_RS0103090 and H670_RS0103090.
- 3-hydroxypyruvate <-> 2-Hydroxy-3-oxopropanoate in the cytosol. hydroxypyruvate isomerase (EC 5.3.1.22), encoded by H670_RS0105470.
- 2-Hydroxy-3-oxopropanoate + H+ + NADH -> D-glycerate + NAD+ in the cytosol. tartronate semialdehyde reductase irreversible, encoded by H670_RS0105475 or H670_RS0117745.
- H+ + L-tartrate <-> CO2 + D-glycerate in the cytosol. (R,R)-tartrate carboxy-lyase (D-glycerate-forming) (EC 4.1.1.73), encoded by H670_RS0111765 and H670_RS0111765.
- 2-Hydroxy-3-oxopropanoate + H+ + NADPH <-> D-glycerate + NADP+ in the cytosol. tartronate semialdehyde reductase, NADP (EC 1.1.1.60), encoded by H670_RS0117745 or H670_RS0105475.
- 2-phosphonatoglycolate(3-) + H2O -> glycolate + phosphate in the cytosol. Phosphoglycolate Phosphatase (EC 3.1.3.18), encoded by H670_RS0111900 or H670_RS0115890.
- NAD+ + L-tartrate <-> H+ + NADH + Oxaloglycolate in the cytosol. tartrate dehydrogenase (EC 1.1.1.93), encoded by H670_RS0111765 and H670_RS0111765.
- NAD+ + meso-Tartrate <-> H+ + NADH + Oxaloglycolate in the cytosol. meso-Tartaric acid:NAD+ oxidoreductase (EC 1.1.1.93), encoded by H670_RS0111765 and H670_RS0111765.